Lysine metabolism in Streptococcus pneumoniae R6M2 PG
Subsystem of AGORA2 Streptococcus pneumoniae R6M2 PG, a genome-scale metabolic model of Streptococcus pneumoniae R6M2 PG, version 2.01. It holds 8 reactions and 7 genes.

reaction | equation | compartment | EC | gene rule | PMID
4HTHDS: 4-hydroxy-tetrahydrodipicolinate synthase | L-Aspartate 4-semialdehyde + Pyruvate <=> 4-hydroxy-tetrahydrodipicolinate + H2O + H+ | cytosol | - | 1089300.3.1670.peg | -
4HTHDR: 4-hydroxy-tetrahydrodipicolinate reductase | 4-hydroxy-tetrahydrodipicolinate + H+ + NADH <=> H2O + NAD+ + 2,3,4,5-Tetrahydrodipicolinate | cytosol | - | 1089300.3.373.peg | -
26DAPLLATi: L,L-diaminopimelate aminotransferase (irreversible) | L-glutamate + H2O + H+ + 2,3,4,5-Tetrahydrodipicolinate => LL-2,6-Diaminoheptanedioate + 2-Oxoglutarate | cytosol | - | 1089300.3.320.peg | -
ACEDIPIT: Acetyl-L,L-diaminopimelate aminotransferase | 2-Oxoglutarate + N6-Acetyl-LL-2,6-diaminoheptanedioate <=> N Acetyl L 2 amino 6 oxopimelate + L-glutamate | cytosol | 2.6.1.- | 1089300.3.319.peg | -
L2A6OD2s: 2,3,4,5-Tetrahydrodipicolinate conversion to L-2-Amino-6-oxopimelate (spontaneous) | H2O + H+ + 2,3,4,5-Tetrahydrodipicolinate => L-2-Amino-6-oxopimelate | cytosol | - | - | -
DAPDAi: N-acetyl-L,L-diaminopimelate deacetylase irreversible | H2O + N6-Acetyl-LL-2,6-diaminoheptanedioate => LL-2,6-Diaminoheptanedioate + Acetate | cytosol | - | KQY_RS0101700 | -
DAPDC: diaminopimelate decarboxylase | meso-2,6-Diaminoheptanedioate + H+ => CO2 + L-lysine | cytosol | 4.1.1.20 | KQY_RS0107500 | -
LYSDC: lysine decarboxylase | H+ + L-lysine => 1,5-Diaminopentane + CO2 | cytosol | 4.1.1.18 | KQY_RS0109675 | -